SRR9206479.asm1 (Gibbons-Lab/2021_microbiome_course_data): Starch and sucrose metabolism
Organism: an organism or community that the file does not name
10 reactions and 11 genes.
The model file names no subsystems; reactions are grouped by the subsystem or pathway that their identifiers have in BiGG, VMH, KEGG or MetaCyc, so a group may be only a fragment of its pathway.

- Cellobiose + H2O ⇌ 2 D-Glucose in the cytosol. Beta-glucosidase (EC 3.2.1.21, 3.2.1.74), encoded by k141_0_68 or k141_45_255. KEGG R00306, R06104; MetaNetX MNXR96241.
- H2O + Maltose 6'-phosphate ⇌ D-Glucose 6-phosphate + D-Glucose in the cytosol. Maltose 6  phosphate glucosidase (EC 3.2.1.122), no gene assigned. Rhea 20421, 20422; KEGG R00838, R06115; MetaNetX MNXR101336.
- ATP + Cellobiose + H2O → ADP + D-Glucose 6-phosphate + D-Glucose + H+ in the cytosol. Beta-glucoside kinase, encoded by k141_45_118. MetaNetX MNXR96243.
- ATP + Maltose ⇌ ADP + H+ + Alpha-maltose 1-phosphate in the cytosol. RXN-12960, encoded by k141_19_24.
- 2 Alpha-maltose 1-phosphate → Glycogen 4 units linear glucan + 2 Phosphate in the cytosol. Maltosyltransferase  4 units specific, no gene assigned.
- Glycogen 4 units linear glucan → Branching glycogen 4 units in the cytosol. 1 4 alpha glucan branching enzyme  glyg4n   bglyg4n, no gene assigned.
- Branching glycogen 4 units → Glycogen 4 units linear glucan in the cytosol. Glycogen debranching enzyme  bglyg4n   glyg4n, encoded by k141_29_43.
- Branching glycogen 4 units + H2O → Maltotetraose in the cytosol. Isoamylase, encoded by k141_29_43.
- H2O + Maltose → 2 D-Glucose in the cytosol. Alpha glucosidase (EC 3.2.1.20), encoded by k141_19_16 or k141_19_24 or k141_19_25 or k141_19_26 or k141_41_184 or k141_43_1. KEGG R00028; MetaNetX MNXR101350.
- Maltose + Phosphate → H2O + Maltose 6'-phosphate in the cytosol. MNXR86162, encoded by k141_40_31.

Genes: k141_0_68, k141_45_255, k141_45_118, k141_29_43, k141_19_24, k141_19_16, k141_19_25, k141_19_26, k141_41_184, k141_43_1, k141_40_31